One subsystem of IAI1 (PaulineGHG/aucomana), a genome-scale metabolic model of an organism or community that the file does not name: 3 reactions and 5 genes.

1. nicotinate-nucleotide dimethylbenzimidazole-P phophoribosyl transferase
   β-nicotinate D-ribonucleotide + 5,6-dimethylbenzimidazole => α-ribazole 5'-phosphate + nicotinate + H+  (cytosol)
   Genes: (ECIAI1_1158) or (ECIAI1_2072) or (ECIAI1_1157)

2. cobalamin 5'-phosphate synthase
   adenosylcobinamide-GDP + α-ribazole 5'-phosphate => adenosylcobalamin 5'-phosphate + GMP + H+  (cytosol)
   Genes: ECIAI1_2073

3. putative phosphatase with phosphoglycerate mutase domain
   adenosylcobalamin 5'-phosphate + H2O => adenosylcobalamin + phosphate  (cytosol)
   Genes: ECIAI1_0622

Genes: ECIAI1_2073, ECIAI1_1158, ECIAI1_2072, ECIAI1_1157, ECIAI1_0622

Subsystem: adenosylcobalamin biosynthesis from adenosylcobinamide-GDP I